Cardiolipin Biosynthesis CL(a-13:0/15:0/15:0/i-19:0) (SMP0311129)

Organism: Mus musculus
Category: Metabolite Pathway / Metabolic

Summary
Cardiolipin (CL) is an important component of the inner mitochondrial membrane where it constitutes about 20% of the total lipid composition. It is essential for the optimal function of numerous enzymes that are involved in mitochondrial energy metabolism (Wikipedia). Cardiolipin biosynthesis occurs mainly in the mitochondria, but there also exists an alternative synthesis route for CDP-diacylglycerol that takes place in the endoplasmic reticulum. This second route may supplement this pathway. All membrane-localized enzymes are coloured dark green in the image. First, dihydroxyacetone phosphate (or glycerone phosphate) from glycolysis is used by the cytosolic enzyme glycerol-3-phosphate dehydrogenase [NAD(+)] to synthesize sn-glycerol 3-phosphate. Second, the mitochondrial outer membrane enzyme glycerol-3-phosphate acyltransferase esterifies an acyl-group to the sn-1 position of sn-glycerol 3-phosphate to form 1-acyl-sn-glycerol 3-phosphate (lysophosphatidic acid or LPA). Third, the enzyme 1-acyl-sn-glycerol-3-phosphate acyltransferase converts LPA into phosphatidic acid (PA or 1,2-diacyl-sn-glycerol 3-phosphate) by esterifying an acyl-group to the sn-2 position of the glycerol backbone. PA is then transferred to the inner mitochondrial membrane to continue cardiolipin synthesis. Fourth, magnesium-dependent phosphatidate cytidylyltransferase catalyzes the conversion of PA into CDP-diacylglycerol. Fifth, CDP-diacylglycerol--glycerol-3-phosphate 3-phosphatidyltransferase synthesizes phosphatidylglycerophosphate (PGP). Sixth, phosphatidylglycerophosphatase and protein-tyrosine phosphatase dephosphorylates PGP to form phosphatidylglycerol (PG). Last, cardiolipin synthase catalyzes the synthesis of cardiolipin by transferring a phosphatidyl group from a second CDP-diacylglycerol to PG. It requires a divalent metal cation cofactor.

References
PMID 3027100, PMID 3755721, PMID 3015943, PMID 1721057, PMID 16682971, PMID 16141072